Path2Models BMID000000141740: Taurine and hypotaurine metabolism
Organism: Catenulispora acidiphila (strain DSM 44928 / NRRL B-24433 / NBRC 102108 / JCM 14897)
10 reactions and 22 genes.
The model assigns no subsystems; reactions are grouped by the KEGG pathway of their KEGG reaction, so a group may be only a fragment of its pathway. Arrows are two-way because the pipeline did not curate directions.

1. L-Alanine:NAD+ oxidoreductase (deaminating), EC 1.4.1.1
   H2O + L-alanine zwitterion + NAD(+) ⇌ H(+) + NADH(2-) + NH4(+) + pyruvate  (intracellular)
   Genes: Caci_2450 or MetaCyc_GI6Z_2476_MONOMER
   KEGG R00396

2. L-glutamate:NAD+ oxidoreductase (deaminating), EC 1.4.1.2, 1.4.1.3, 1.4.1.4
   H2O + NAD(+) + L-glutamate ⇌ H(+) + NADH(2-) + NH4(+) + 2-oxoglutarate  (intracellular)
   Genes: Caci_7895 or Caci_5701 or Caci_5702 or MetaCyc_GI6Z_7946_MONOMER
   KEGG R00243

3. Taurine, 2-oxoglutarate:O2 oxidoreductase (sulfite-forming), EC 1.14.11.17
   CO(2) + ammonioacetaldehyde + succinate(2-) + HSO(3)(-) ⇌ 2-oxoglutarate + taurine + dioxygen  (intracellular)
   Genes: Caci_3776 or Caci_4308 or Caci_5742 or MetaCyc_GI6Z_3806_MONOMER or MetaCyc_GI6Z_4338_MONOMER or MetaCyc_GI6Z_5779_MONOMER
   KEGG R05320

4. taurine:2-oxoglutarate aminotransferase, EC 2.6.1.55
   2-oxoglutarate + taurine ⇌ sulfoacetaldehyde + L-glutamate  (intracellular)
   Genes: Caci_0272
   KEGG R01684

5. L-Cysteine:oxygen oxidoreductase, EC 1.13.11.20
   H(+) + 3-sulfino-L-alanine ⇌ dioxygen + L-cysteine zwitterion  (intracellular)
   Genes: MetaCyc_GI6Z_3112_MONOMER
   KEGG R00893

6. 3-Sulfo-L-alanine carboxy-lyase (taurine-forming), EC 4.1.1.-, 4.1.1.15, 4.1.1.29
   H(+) + L-cysteate(1-) ⇌ CO(2) + taurine  (intracellular)
   Genes: Caci_8660
   KEGG R01682

7. 3-Sulfino-L-alanine carboxy-lyase, EC 4.1.1.15, 4.1.1.29
   H(+) + 3-sulfino-L-alanine ⇌ CO(2) + hypotaurine zwitterion  (intracellular)
   Genes: Caci_8660
   KEGG R02466

8. (5-L-glutamyl)-peptide:taurine 5-glutamyltransferase, EC 2.3.2.2
   taurine + (5-L-Glutamyl)-peptide ⇌ a peptide + 5-Glutamyl-taurine  (intracellular)
   Genes: Caci_5929 or Caci_6122
   KEGG R01687

9. acetyl-CoA:phosphate acetyltransferase, EC 2.3.1.8
   CoA + acetyl phosphate(2-) ⇌ acetyl-CoA(4-) + phosphate  (intracellular)
   Genes: Caci_6197 or MetaCyc_GI6Z_5552_MONOMER or MetaCyc_GI6Z_6236_MONOMER
   KEGG R00230

10. ATP:acetate phosphotransferase, EC 2.7.2.1, 2.7.2.15
   acetyl phosphate(2-) + ADP ⇌ acetate + ATP  (intracellular)
   Genes: Caci_6196 or MetaCyc_GI6Z_6235_MONOMER
   KEGG R00315

Genes: Caci_2450, MetaCyc_GI6Z_2476_MONOMER, Caci_7895, Caci_5701, Caci_5702, MetaCyc_GI6Z_7946_MONOMER, Caci_3776, Caci_4308, Caci_5742, MetaCyc_GI6Z_3806_MONOMER, MetaCyc_GI6Z_4338_MONOMER, MetaCyc_GI6Z_5779_MONOMER, Caci_6197, MetaCyc_GI6Z_5552_MONOMER, MetaCyc_GI6Z_6236_MONOMER, Caci_8660, Caci_5929, Caci_6122, Caci_6196, MetaCyc_GI6Z_6235_MONOMER, Caci_0272, MetaCyc_GI6Z_3112_MONOMER